Urea cycle in Escherichia coli PA3
Subsystem of AGORA2 Escherichia coli PA3, a genome-scale metabolic model of Escherichia coli PA3, version 2.01. It holds 7 reactions and 10 genes.

1. N-acetylglutamate synthase (ACGS), EC 2.3.1.1
   Acetyl-CoA + L-glutamate -> N-acetyl-L-glutamate(2-) + Coenzyme A + proton  (cytosol)
   Genes: 1005488.3.3559_1.peg

2. Acetylornithine deacetylase, reversible (ACODAr), EC 3.5.1.14, 3.5.1.16
   N(2)-acetyl-L-ornithine + Water <-> Acetate + Ornithine  (cytosol)
   Genes: 1005488.3.1690.peg or 1005488.3.2128_10.peg or 1005488.3.3391.peg or 1005488.3.4105.peg

3. ornithine carbamoyltransferase (OCBT), EC 2.1.3.3
   Carbamoyl phosphate + Ornithine <-> L-citrulline + proton + hydrogenphosphate  (cytosol)
   Genes: 1005488.3.5127_21.peg

4. Ornithine Decarboxylase (ORNDC), EC 4.1.1.17
   proton + Ornithine -> Carbon dioxide + Putrescine  (cytosol)
   Genes: ECPA3_RS07280 or ECPA3_RS20990

5. Spermidine Synthase (SPMS), EC 2.5.1.16
   S-Adenosylmethioninamine + Putrescine -> 5-Methylthioadenosine + proton + Spermidine  (cytosol)
   Genes: ECPA3_RS23890

6. N-acetyl-g-glutamyl-phosphate reductase (AGPR), EC 1.2.1.38
   2-acetamido-5-oxopentanoate + Nicotinamide adenine dinucleotide phosphate + hydrogenphosphate <-> N-acetyl-L-gamma-glutamyl phosphate(3-) + proton + Nicotinamide adenine dinucleotide phosphate - reduced  (cytosol)
   Genes: 1005488.3.4808.peg

7. L-Glutamate 5-Semialdehyde Dehydratase (Spontaneous) (G5SADs)
   L-Glutamate 5-semialdehyde -> 1-Pyrroline-5-carboxylate + Water + proton  (cytosol)